Cell Envelope Biosynthesis in an organism or community that the file does not name
Subsystem of NAW_salarecon (opencobra/COBRA.tutorials), a genome-scale metabolic model of an organism or community that the file does not name. It holds 3 reactions and 12 genes.
The model file names no subsystems; reactions are grouped by the subsystem or pathway that their identifiers have in BiGG, VMH, KEGG or MetaCyc, so a group may be only a fragment of its pathway.

1. UTP-glucose-1-phosphate uridylyltransferase (irreversible) (GALUi), EC 2.7.7.64, 2.7.7.9
   H+ + UTP + D-Glucose 1-phosphate -> Diphosphate + UDPglucose  (cytosol)
   Genes: G_100195257 or G_106585850 or G_106595143
   Rhea 19889, 19890; KEGG R00289; MetaNetX MNXR143121, MNXR69105

2. Glutamine-fructose-6-phosphate transaminase (GF6PTA), EC 2.6.1.16
   L-Glutamine + D-Fructose 6-phosphate -> L-Glutamate + D-Glucosamine 6-phosphate  (cytosol)
   Genes: G_100195237 or G_106563757 or G_106585600 or G_106604909 or G_106611946
   Rhea 13237, 13238; KEGG R00768; MetaNetX MNXR100107, MNXR37162

3. UDP-N-acetylglucosamine diphosphorylase (UAGDP), EC 2.7.7.23
   H+ + UTP + N-Acetyl-D-glucosamine 1-phosphate -> Diphosphate + UDP-N-acetyl-D-glucosamine  (cytosol)
   Genes: G_106560290 or G_106570552 or G_106584139 or G_106599663
   Rhea 13509, 13510; KEGG R00416; MetaNetX MNXR105033, MNXR70013

Genes: G_100195257, G_106585850, G_106595143, G_100195237, G_106563757, G_106585600, G_106604909, G_106611946, G_106560290, G_106570552, G_106584139, G_106599663